Phosphate and sulfur in Arthrobacter crystallopoietes DSM 20117
Subsystem of EMBL GEMs Arthrobacter crystallopoietes DSM 20117, a genome-scale metabolic model of Arthrobacter crystallopoietes DSM 20117. It holds 8 reactions and 1 gene.
The model file names no subsystems; reactions are grouped by the subsystem or pathway that their identifiers have in BiGG, VMH, KEGG or MetaCyc, so a group may be only a fragment of its pathway.

1. FMN dependent monooxygenase  ethanesulfonate
   O2 + Ethanesulfonate + Flavin mononucleotide reduced → Acetaldehyde + FMN + H+ + H2O + Sulfite  (cytosol)
   Genes: WP_074700121.1

2. Sulfite reductase  NADPH2, EC 1.8.1.2
   4 H+ + 3 Nicotinamide adenine dinucleotide phosphate - reduced + Sulfite → 3 H2O + Hydrogen sulfide + 3 Nicotinamide adenine dinucleotide phosphate  (cytosol)

3. FmnRD dependent monooxygenase  methanesulfonate
   Methanesulfonate + O2 + Flavin mononucleotide reduced → Formaldehyde + FMN + H+ + H2O + Sulfite  (cytosol)
   Genes: WP_074700121.1

4. FMN dependent monooxygenase  butanesulfonate
   O2 + Butanesulfonate + Flavin mononucleotide reduced → Butanal + FMN + H+ + H2O + Sulfite  (cytosol)
   Genes: WP_074700121.1

5. FMN dependent monooxygenase  hexanesulfonate
   O2 + Flavin mononucleotide reduced + Hexanesulfonate → FMN + H+ + H2O + Sulfite + Hexanal  (cytosol)
   Genes: WP_074700121.1

6. FMN dependent monooxygenase  taurine
   O2 + Taurine + Flavin mononucleotide reduced → FMN + H+ + H2O + Sulfite + Aminoacetaldehyde  (cytosol)
   Genes: WP_074700121.1

7. FMN dependent monooxygenase  sulfoacetate
   O2 + Flavin mononucleotide reduced + Sulfoacetate → FMN + Glyoxylate + H+ + H2O + Sulfite  (cytosol)
   Genes: WP_074700121.1

8. FMN dependent monooxygenase  isethionate
   O2 + Flavin mononucleotide reduced + Isethionate → FMN + Glycolaldehyde + H+ + H2O + Sulfite  (cytosol)
   Genes: WP_074700121.1